One carbon pool by folate - Histophilus somni 129PT
KEGG pathway hso00670
Organism: Histophilus somni 129PT (Prokaryotes > Bacteria > other Gammaproteobacteria > Histophilus)
Projected from a reference pathway through KEGG orthologs, so not all of it need apply to this organism.
Class: Metabolism > Metabolism of cofactors and vitamins

## C1-unit interconversion, prokaryotes (module M00140, partly present)
1) Tetrahydrofolate <=> 5,10-Methylenetetrahydrofolate. 5,10-Methylenetetrahydrofolate + Glycine + H2O <=> Tetrahydrofolate + L-Serine (R00945, EC 2.1.2.1). Catalysed by glycine hydroxymethyltransferase: glyA (HS_1627).
2) 5,10-Methylenetetrahydrofolate <=> 5,10-Methenyltetrahydrofolate. 5,10-Methylenetetrahydrofolate + NADP+ <=> 5,10-Methenyltetrahydrofolate + NADPH (R01220, EC 1.5.1.5). Catalysed by methylenetetrahydrofolate dehydrogenase (NADP+) / methenyltetrahydrofolate cyclohydrolase: folD (HS_1221).
3) 5,10-Methenyltetrahydrofolate <=> 10-Formyltetrahydrofolate. 5,10-Methenyltetrahydrofolate + H2O <=> 10-Formyltetrahydrofolate + H+ (R01655, EC 3.5.4.9). Catalysed by methylenetetrahydrofolate dehydrogenase (NADP+) / methenyltetrahydrofolate cyclohydrolase: folD.
4) 10-Formyltetrahydrofolate <=> Tetrahydrofolate. Reaction R00943. No gene is listed for this step.

## Further reactions
5,10-Methylenetetrahydrofolate <=> Dihydrofolate. dUMP + 5,10-Methylenetetrahydrofolate <=> Dihydrofolate + dTMP (R02101, EC 2.1.1.45). Catalysed by thymidylate synthase: thyA (HS_1619).
Dihydrofolate <=> Tetrahydrofolate. Tetrahydrofolate + NAD+ <=> Dihydrofolate + NADH + H+ (R00936, EC 1.5.1.3). Catalysed by dihydrofolate reductase: folA (HS_0189).
Dihydrofolate <=> Tetrahydrofolate. Tetrahydrofolate + NADP+ <=> Dihydrofolate + NADPH + H+ (R00939, EC 1.5.1.3). Catalysed by dihydrofolate reductase: folA.
5,10-Methylenetetrahydrofolate => 5-Methyltetrahydrofolate. 5-Methyltetrahydrofolate + NAD+ <=> 5,10-Methylenetetrahydrofolate + NADH + H+ (R07168, EC 1.5.1.54). Catalysed by methylenetetrahydrofolate reductase (NADH): metF (HS_1130).
Folinic acid => 5,10-Methenyltetrahydrofolate. ATP + Folinic acid + H+ <=> ADP + Orthophosphate + 5,10-Methenyltetrahydrofolate (R02301, EC 6.3.3.2). Catalysed by 5-formyltetrahydrofolate cyclo-ligase: HS_0685.
5,10-Methenyltetrahydrofolate => Tetrahydrofolate. 5'-Phosphoribosylglycinamide + 5,10-Methenyltetrahydrofolate + H2O <=> 5'-Phosphoribosyl-N-formylglycinamide + Tetrahydrofolate (R04326, EC 2.1.2.2). Catalysed by phosphoribosylglycinamide formyltransferase 1: purN (HS_0913).
10-Formyltetrahydrofolate => Tetrahydrofolate. 10-Formyltetrahydrofolate + H2O <=> Formate + Tetrahydrofolate (R00944, EC 3.5.1.10). Catalysed by formyltetrahydrofolate deformylase: purU (HS_0786).
10-Formyltetrahydrofolate => Tetrahydrofolate. L-Methionyl-tRNA + 10-Formyltetrahydrofolate <=> Tetrahydrofolate + N-Formylmethionyl-tRNA (R03940, EC 2.1.2.9). Catalysed by methionyl-tRNA formyltransferase: fmt (HS_0040).
10-Formyltetrahydrofolate <=> Tetrahydrofolate. 10-Formyltetrahydrofolate + 5'-Phosphoribosylglycinamide <=> Tetrahydrofolate + 5'-Phosphoribosyl-N-formylglycinamide (R04325, EC 2.1.2.2). Catalysed by phosphoribosylglycinamide formyltransferase 1: purN.
10-Formyltetrahydrofolate <=> Tetrahydrofolate. 10-Formyltetrahydrofolate + 1-(5'-Phosphoribosyl)-5-amino-4-imidazolecarboxamide <=> Tetrahydrofolate + 1-(5'-Phosphoribosyl)-5-formamido-4-imidazolecarboxamide (R04560, EC 2.1.2.3). Catalysed by phosphoribosylaminoimidazolecarboxamide formyltransferase / IMP cyclohydrolase: purH (HS_1625).
Folate => Tetrahydrofolate. Tetrahydrofolate + 2 NAD+ <=> Folate + 2 NADH + 2 H+ (R00937, EC 1.5.1.3). Catalysed by dihydrofolate reductase: folA.
Folate => Tetrahydrofolate. Tetrahydrofolate + 2 NADP+ <=> Folate + 2 NADPH + 2 H+ (R00940, EC 1.5.1.3). Catalysed by dihydrofolate reductase: folA.
Folate <=> Dihydrofolate. Dihydrofolate + NAD+ <=> Folate + NADH + H+ (R02235, EC 1.5.1.3). Catalysed by dihydrofolate reductase: folA.
Folate <=> Dihydrofolate. Dihydrofolate + NADP+ <=> Folate + NADPH + H+ (R02236, EC 1.5.1.3). Catalysed by dihydrofolate reductase: folA.

## Other genes on the map
purT (HS_0549): phosphoribosylglycinamide formyltransferase 2 [K08289; EC 6.3.1.21]

## Modules complete in this genome
Tetrahydrofolate biosynthesis, GTP => THF (M00126)
